EMBL GEMs Pseudomonas nitroreducens NBRC 12694: Inorganic Ion Transport and Metabolism
Organism: Pseudomonas nitroreducens NBRC 12694
52 reactions and 61 genes.
The model file names no subsystems; reactions are grouped by the subsystem or pathway that their identifiers have in BiGG, VMH, KEGG or MetaCyc, so a group may be only a fragment of its pathway.

reaction | equation | compartment | EC | gene rule | PMID
ASR: Arsenate reductase | Arsenate + 2 Reduced glutathione -> Arsenite + Oxidized glutathione + H2O | cytosol | 1.20.4.1 | WP_084357533.1 | -
CA2t3pp: Calcium (Ca+2) transport out via proton antiport (periplasm) | Calcium [cytosol] + H+ [periplasm] -> H+ [cytosol] + Calcium [periplasm] | several | - | GJV37_RS19735 [WP_065086387_1] | -
CAt6pp: Calcium / sodium antiporter (1:1) | Calcium [cytosol] + Sodium [periplasm] <-> Sodium [cytosol] + Calcium [periplasm] | several | - | WP_084358525.1 | -
CLt3_2pp: Chloride transport out via proton antiport (2:1) (periplasm) | H+ [cytosol] + 2 Chloride [periplasm] -> 2 Chloride [cytosol] + H+ [periplasm] | several | - | WP_084357636.1 | -
CU1Opp: Cuprous Oxidase (Cu+1) | 4 Cu+ + 4 H+ + O2 -> 4 Cu2+ + 2 H2O | periplasm | 1.16.3 | WP_084357330.1 or WP_084359525.1 | -
CU2tpp: Copper transport in via permease (no H+) | Cu2+ [periplasm] -> Cu2+ [cytosol] | several | - | WP_084358261.1 | -
FDMO: FMNH2-dependent monooxygenase | Reduced FMN + Isethionic acid + O2 -> FMN + Glycolaldehyde + H+ + H2O + Sulfite | cytosol | 1.14.14.5 | ssuD [WP_024764384_1] or ssuD [WP_084357660_1] | -
FDMO2: FMNH2-dependent monooxygenase (methanesulfonate) | Reduced FMN + Methanesulfonate + O2 -> Formaldehyde + FMN + H+ + H2O + Sulfite | cytosol | 1.14.14.5 | ssuD [WP_024764384_1] or ssuD [WP_084357660_1] | -
FDMO3: FMNH2-dependent monooxygenase (ethanesulfonate) | Ethanesulfonate + Reduced FMN + O2 -> Acetaldehyde + FMN + H+ + H2O + Sulfite | cytosol | - | ssuD [WP_024764384_1] or ssuD [WP_084357660_1] | -
FDMO4: FMNH2-dependent monooxygenase (butanesulfonate) | Butanesulfonate + Reduced FMN + O2 -> Butanal + FMN + H+ + H2O + Sulfite | cytosol | 1.14.14.5 | ssuD [WP_084357660_1] | -
FDMO6: FMNH2-dependent monooxygenase (sulfoacetate) | Reduced FMN + O2 + Sulfoacetate -> FMN + Glyoxylate + H+ + H2O + Sulfite | cytosol | - | ssuD [WP_084357660_1] | -
FE3DCITabcpp: Iron transport from ferric-dicitrate via ABC system (periplasm) | ATP [cytosol] + H2O [cytosol] + Fe(III)dicitrate [periplasm] -> ADP [cytosol] + 2 Citrate [cytosol] + Fe3+ [cytosol] + H+ [cytosol] + Phosphate [cytosol] | several | - | GJV37_RS12675 [WP_024766478_1] and WP_084357940.1 and WP_084357942.1 | -
FEENTERabcpp: Fe-enterobactin transport via ABC system (periplasm) | ATP [cytosol] + H2O [cytosol] + Fe-enterobactin [periplasm] -> ADP [cytosol] + Fe-enterobactin [cytosol] + H+ [cytosol] + Phosphate [cytosol] | several | 3.6.3.34 | - | -
FEENTERR3: Fe-enterobactin reduction (Fe(III)-unloading) | 2 Fe-enterobactin + Reduced riboflavin -> 2 Enterochelin + 2 Fe2+ + 2 H+ + Riboflavin | cytosol | - | - | -
FE2t3pp: Iron (Fe+2) transport out via proton antiport (periplasm) | Fe2+ [cytosol] + H+ [periplasm] -> H+ [cytosol] + Fe2+ [periplasm] | several | - | WP_024763944.1 | -
FE2abcpp: Iron (II) transport via ABC system (periplasm) | ATP [cytosol] + H2O [cytosol] + Fe2+ [periplasm] -> ADP [cytosol] + Fe2+ [cytosol] + H+ [cytosol] + Phosphate [cytosol] | several | - | GJV37_RS14735 [WP_037013785_1] or WP_084358737.1 | -
FE2tpp: Iron (+2) transport in via permease (no H+) | Fe2+ [periplasm] -> Fe2+ [cytosol] | several | - | WP_084358261.1 | -
FEROpp: Ferroxidase | 4 Fe2+ + 4 H+ + O2 -> 4 Fe3+ + 2 H2O | periplasm | 1.16.3.1 | WP_084357330.1 or WP_084359525.1 | -
FE3abcpp: Iron (III) transport via ABC system (periplasm to cytoplasm) | ATP [cytosol] + H2O [cytosol] + Fe3+ [periplasm] -> ADP [cytosol] + Fe3+ [cytosol] + H+ [cytosol] + Phosphate [cytosol] | several | 3.6.3.30 | GJV37_RS18870 [WP_024765739_1] and WP_038803488.1 and WP_084359806.1 | -
FEENTERtex: Enterochelin transport (secretion periplasm) | Enterochelin [periplasm] + H+ [periplasm] -> H+ [cytosol] + Enterochelin [extracellular space] | several | - | GJV37_RS23250 [WP_065085580_1] | -
MG2tpp: Magnesium (+2) transport in via diffusion | Magnesium [periplasm] -> Magnesium [cytosol] | several | - | GJV37_RS28805 [WP_024762106_1] | -
MG2uabcpp: Magnesium (Mg+2) ABC transporter (ubtake, periplasm) | ATP [cytosol] + H2O [cytosol] + Magnesium [periplasm] -> ADP [cytosol] + H+ [cytosol] + Magnesium [cytosol] + Phosphate [cytosol] | several | 3.6.3.2 | WP_038803158.1 or mgtE [WP_038803637_1] or GJV37_RS26650 [WP_084357136_1] or WP_084357740.1 | -
MOBDabcpp: Molybdate transport via ABC system (periplasm) | ATP [cytosol] + H2O [cytosol] + Molybdate [periplasm] -> ADP [cytosol] + H+ [cytosol] + Molybdate [cytosol] + Phosphate [cytosol] | several | 3.6.3.29 | (modC [WP_037017925_1] and WP_037017928.1 and WP_037017931.1) or (GJV37_RS25715 [WP_024763142_1] and GJV37_RS02860 [WP_024763429_1] and GJV37_RS15745 [WP_024766540_1] and GJV37_RS02855 [WP_084357517_1]) or (GJV37_RS25715 [WP_024763142_1] and GJV37_RS02860 [WP_024763429_1] and GJV37_RS12805 [WP_038803663_1] and GJV37_RS02855 [WP_084357517_1]) or (GJV37_RS25715 [WP_024763142_1] and GJV37_RS02860 [WP_024763429_1] and GJV37_RS02855 [WP_084357517_1] and WP_084359806.1) | -
NAt3pp: Sodium transport out via proton antiport (cytoplasm to periplasm) | Sodium [cytosol] + H+ [periplasm] -> H+ [cytosol] + Sodium [periplasm] | several | - | GJV37_RS01895 [WP_024766887_1] or GJV37_RS15405 [WP_038803231_1] or WP_038803699.1 or GJV37_RS19735 [WP_065086387_1] or WP_084358147.1 | -
NH4tpp: Ammonia reversible transport (periplasm) | Ammonium [periplasm] <-> Ammonium [cytosol] | several | - | GJV37_RS28885 [WP_037011554_1] (can also be spontaneous) | -
NOtpp: NO transport (diffusion) | Nitric oxide [periplasm] <-> Nitric oxide [cytosol] | several | - | none (spontaneous) | -
O2tpp: O2 transport via diffusion (periplasm) | O2 [periplasm] <-> O2 [cytosol] | several | - | none (spontaneous) | -
PIt2rpp: Phosphate reversible transport via symport (periplasm) | H+ [periplasm] + Phosphate [periplasm] <-> H+ [cytosol] + Phosphate [cytosol] | several | - | WP_084358296.1 | -
PIuabcpp: Phosphate transport via ABC system (uptake, periplasm) | ATP [cytosol] + H2O [cytosol] + Phosphate [periplasm] -> ADP [cytosol] + H+ [cytosol] + 2 Phosphate [cytosol] | several | 3.6.3.27 | pstS [WP_024762034_1] and pstA [WP_024762036_1] and pstB [WP_024762037_1] and WP_089285857.1 | -
SALCHS4FEabcpp: Salmochelin S4 Fe III transport via ABC system periplasm | ATP [cytosol] + H2O [cytosol] + Salmochelin-S4-Fe-III [periplasm] -> ADP [cytosol] + H+ [cytosol] + Phosphate [cytosol] + Salmochelin-S4-Fe-III [cytosol] | several | - | - | -
SALCHS4FER3: Salmochelin S4 Fe III reduction Fe III unloading | Reduced riboflavin + 2 Salmochelin-S4-Fe-III -> 2 Fe2+ + 2 H+ + Riboflavin + 2 Salmochelin-S4 | cytosol | - | - | -
SALCHS4tex: Salmochelin S4 transport secretion periplasm | H+ [periplasm] + Salmochelin-S4 [periplasm] -> H+ [cytosol] + Salmochelin-S4 [extracellular space] | several | - | - | -
SO4t2pp: Sulfate transport in via proton symport (periplasm to cytoplasm) | H+ [periplasm] + Sulfate [periplasm] -> H+ [cytosol] + Sulfate [cytosol] | several | - | WP_084358403.1 | -
SULabcpp: Sulfate transport via ABC system (periplasm) | ATP [cytosol] + H2O [cytosol] + Sulfate [periplasm] -> ADP [cytosol] + H+ [cytosol] + Phosphate [cytosol] + Sulfate [cytosol] | several | 3.6.3.25 | (modC [WP_037017925_1] and WP_037017928.1 and WP_037017931.1) or (cysT [WP_017520777_1] and GJV37_RS28745 [WP_024762118_1] and cysW [WP_024762119_1] and GJV37_RS28730 [WP_024762120_1]) or (GJV37_RS25715 [WP_024763142_1] and GJV37_RS02860 [WP_024763429_1] and GJV37_RS15745 [WP_024766540_1] and GJV37_RS02855 [WP_084357517_1]) or (GJV37_RS25715 [WP_024763142_1] and GJV37_RS02860 [WP_024763429_1] and GJV37_RS12805 [WP_038803663_1] and GJV37_RS02855 [WP_084357517_1]) or (GJV37_RS25715 [WP_024763142_1] and GJV37_RS02860 [WP_024763429_1] and GJV37_RS02855 [WP_084357517_1] and WP_084359806.1) | -
TSULabcpp: Thiosulfate transport via ABC system (periplasm) | ATP [cytosol] + H2O [cytosol] + Thiosulfate [periplasm] -> ADP [cytosol] + H+ [cytosol] + Phosphate [cytosol] + Thiosulfate [cytosol] | several | 3.6.3.25 | (cysT [WP_017520777_1] and GJV37_RS28745 [WP_024762118_1] and cysW [WP_024762119_1] and GJV37_RS28730 [WP_024762120_1]) or (GJV37_RS25715 [WP_024763142_1] and GJV37_RS02860 [WP_024763429_1] and GJV37_RS15745 [WP_024766540_1] and GJV37_RS02855 [WP_084357517_1]) or (GJV37_RS25715 [WP_024763142_1] and GJV37_RS02860 [WP_024763429_1] and GJV37_RS12805 [WP_038803663_1] and GJV37_RS02855 [WP_084357517_1]) or (GJV37_RS25715 [WP_024763142_1] and GJV37_RS02860 [WP_024763429_1] and GJV37_RS02855 [WP_084357517_1] and WP_084359806.1) | -
CD2t3pp: Cadmium (Cd+2) transport out via proton antiport (periplasm) | Cadmium [cytosol] + H+ [periplasm] -> H+ [cytosol] + Cadmium [periplasm] | several | - | WP_024763944.1 or WP_084358298.1 | -
CD2tpp: Cadmium (+2) transport in via permease (no H+) | Cadmium [periplasm] -> Cadmium [cytosol] | several | - | WP_084358261.1 | -
COBALT2t3pp: Cobalt (Co+2) transport out via proton antiport (periplasm) | Co2+ [cytosol] + H+ [periplasm] -> H+ [cytosol] + Co2+ [periplasm] | several | - | WP_024763944.1 or WP_084358298.1 | -
COBALT2tpp: Cobalt transport in via permease (no H+) | Co2+ [periplasm] -> Co2+ [cytosol] | several | - | GJV37_RS28805 [WP_024762106_1] or WP_084358261.1 | -
Kabcpp: Potassium ABC transporter (periplasm) | ATP [cytosol] + H2O [cytosol] + Potassium [periplasm] -> ADP [cytosol] + H+ [cytosol] + Potassium [cytosol] + Phosphate [cytosol] | several | 3.6.3.12 | WP_084359778.1 and WP_084359779.1 and WP_084359780.1 | -
Kt3pp: Potassium transport out via proton antiport (periplasm) | Potassium [cytosol] + H+ [periplasm] -> H+ [cytosol] + Potassium [periplasm] | several | - | GJV37_RS21190 [WP_024766093_1] or WP_024766835.1 or WP_037007441.1 or GJV37_RS19735 [WP_065086387_1] or WP_084358147.1 | -
Kt2pp: Potassium transport in via proton symport (periplasm) | H+ [periplasm] + Potassium [periplasm] -> H+ [cytosol] + Potassium [cytosol] | several | - | trkA [WP_024763653_1] or GJV37_RS24715 [WP_024765279_1] or (trkA [WP_024763653_1] and WP_084358477.1) | -
MN2t3pp: Manganese (Mn+2) transport out via proton antiport (periplasm) | Mn2+ [cytosol] + H+ [periplasm] -> H+ [cytosol] + Mn2+ [periplasm] | several | - | WP_024763944.1 or WP_084358298.1 | -
MN2tpp: Manganese transport in via permease (no H+) | Mn2+ [periplasm] -> Mn2+ [cytosol] | several | - | WP_084358261.1 | -
NI2t3pp: Nickle (Ni+2) transport out via proton antiport (periplasm) | Nickel [cytosol] + H+ [periplasm] -> H+ [cytosol] + Nickel [periplasm] | several | - | WP_024763944.1 or WP_084358298.1 | -
NI2tpp: Nickel (+2) transport in via permease (no H+) | Nickel [periplasm] -> Nickel [cytosol] | several | - | GJV37_RS28805 [WP_024762106_1] | -
NI2uabcpp: Nickel transport via ABC system (uptake, periplasm) | ATP [cytosol] + H2O [cytosol] + Nickel [periplasm] -> ADP [cytosol] + H+ [cytosol] + Nickel [cytosol] + Phosphate [cytosol] | several | 3.6.3.24 | WP_038803158.1 | -
NO2t2rpp: Nitrite transport in via proton symport, reversible (periplasm) | H+ [periplasm] + Nitrite [periplasm] <-> H+ [cytosol] + Nitrite [cytosol] | several | - | WP_065084980.1 or WP_084358681.1 | -
NO3t7pp: Nitrate transport in via nitrite antiport (periplasm) | Nitrite [cytosol] + Nitrate [periplasm] -> Nitrate [cytosol] + Nitrite [periplasm] | several | - | WP_084358681.1 | -
ZN2t3pp: Zinc (Zn+2) transport out via proton antiport (periplasm) | Zinc [cytosol] + H+ [periplasm] -> H+ [cytosol] + Zinc [periplasm] | several | - | WP_024763944.1 or WP_084358298.1 | -
ZN2tpp: Zinc transport in via permease (no H+) | Zinc [periplasm] -> Zinc [cytosol] | several | - | WP_084358261.1 | -
ZNabcpp: Zinc (Zn+2) transport via ABC system (periplasm) | ATP [cytosol] + H2O [cytosol] + Zinc [periplasm] -> ADP [cytosol] + H+ [cytosol] + Phosphate [cytosol] + Zinc [cytosol] | several | 3.6.3.5 | znuB [WP_017521234_1] and WP_024766988.1 and WP_084358503.1 | -

Genes: WP_084357533.1, GJV37_RS19735, WP_084358525.1, WP_024763944.1, WP_084358298.1, WP_084358261.1, WP_084357636.1, GJV37_RS28805, WP_084357330.1, WP_084359525.1, ssuD, GJV37_RS14735, WP_084358737.1, GJV37_RS18870, WP_038803488.1, WP_084359806.1, GJV37_RS12675, WP_084357940.1, WP_084357942.1, GJV37_RS23250, WP_084359778.1, WP_084359779.1, WP_084359780.1, trkA, GJV37_RS24715, WP_084358477.1, GJV37_RS21190, WP_024766835.1, WP_037007441.1, WP_084358147.1, WP_038803158.1, mgtE, GJV37_RS26650, WP_084357740.1, modC, WP_037017928.1, WP_037017931.1, GJV37_RS25715, GJV37_RS02860, GJV37_RS15745, GJV37_RS02855, GJV37_RS12805, GJV37_RS01895, GJV37_RS15405, WP_038803699.1, GJV37_RS28885, WP_065084980.1, WP_084358681.1, WP_084358296.1, pstS, pstA, pstB, WP_089285857.1, WP_084358403.1, cysT, GJV37_RS28745, cysW, GJV37_RS28730, znuB, WP_024766988.1, WP_084358503.1